One subsystem of Ralstonia_solanacearum_GMI1000_SEED_model (yw595/SEED), a genome-scale metabolic model of Ralstonia pseudosolanacearum GMI1000: 5 reactions and 9 genes.

1. (R)-Malate:NAD+ oxidoreductase (decarboxylating), EC 1.1.1.83
   NAD + D-Malate -> NADH + CO2 + Pyruvate  (cytosol)
   Genes: (peg.4436) or (peg.5050) or (peg.5120)

2. ATP:pyruvate O2-phosphotransferase, EC 2.7.1.40
   ATP + Pyruvate <-> ADP + Phosphoenolpyruvate  (cytosol)
   Genes: (peg.4886) or (peg.572)

3. ATP:pyruvate,water phosphotransferase, EC 2.7.9.2
   H2O + ATP + Pyruvate -> Phosphate + AMP + Phosphoenolpyruvate + H+  (cytosol)
   Genes: peg.1421

4. (S)-Malate:NADP+ oxidoreductase(oxaloacetate-decarboxylating), EC 1.1.1.39
   NADP + L-Malate -> NADPH + CO2 + Pyruvate  (cytosol)
   Genes: (peg.2123) or (peg.2767)

5. GTP:oxaloacetate carboxy-lyase (transphosphorylating), EC 4.1.1.32
   Oxaloacetate + GTP + H+ -> CO2 + GDP + Phosphoenolpyruvate  (cytosol)
   Genes: peg.17

Genes: peg.4436, peg.5050, peg.5120, peg.2123, peg.2767, peg.4886, peg.572, peg.17, peg.1421

Subsystem: Pyruvate metabolism I: anaplerotic reactions, PEP